One subsystem of iECDH1ME8569_1439 (pascalaldo/bigg_models_data), a genome-scale metabolic model of an organism or community that the file does not name: 16 reactions and 15 genes.
The model file names no subsystems; reactions are grouped by the subsystem or pathway that their identifiers have in BiGG, VMH, KEGG or MetaCyc, so a group may be only a fragment of its pathway.

reaction | equation | compartment | EC | gene rule | PMID
dihydroxy-acid dehydratase (2,3-dihydroxy-3-methylbutanoate) | (R)-2,3-Dihydroxy-3-methylbutanoate => 3-Methyl-2-oxobutanoate + H2O | cytosol | 4.2.1.9 | ECDH1ME8569_3652 | -
2-isopropylmalate synthase | 3-Methyl-2-oxobutanoate + Acetyl-CoA + H2O => 3-Carboxy-3-hydroxy-4-methylpentanoate + CoA + H+ | cytosol | 2.3.3.13 | ECDH1ME8569_0072 | -
2-isopropylmalate hydratase | 2-Isopropylmaleate + H2O <=> 3-Carboxy-3-hydroxy-4-methylpentanoate | cytosol | 4.2.1.33 | ECDH1ME8569_0069 and ECDH1ME8569_0070 | -
valine transaminase | 2-Oxoglutarate + L-Valine <=> 3-Methyl-2-oxobutanoate + L-Glutamate | cytosol | 2.6.1.42, 2.6.1.6 | ECDH1ME8569_3651 | -
Valine-pyruvate aminotransferase | 3-Methyl-2-oxobutanoate + L-Alanine <=> Pyruvate + L-Valine | cytosol | 2.6.1.66 | ECDH1ME8569_3453 | -
2-aceto-2-hydroxybutanoate synthase | 2-Oxobutanoate + H+ + Pyruvate => (S)-2-Aceto-2-hydroxybutanoate + CO2 | cytosol | 2.2.1.6 | (ECDH1ME8569_3555 and ECDH1ME8569_3556) or (ECDH1ME8569_0075 and ECDH1ME8569_0076) | -
ketol-acid reductoisomerase (2-Acetolactate) | (S)-2-Aceto-2-hydroxybutanoate + H+ + NADPH <=> (R)-2,3-Dihydroxy-3-methylpentanoate + NADP+ | cytosol | 1.1.1.86 | ECDH1ME8569_3655 | -
Dihydroxy-acid dehydratase (2,3-dihydroxy-3-methylpentanoate) | (R)-2,3-Dihydroxy-3-methylpentanoate => (S)-3-Methyl-2-oxopentanoate + H2O | cytosol | 4.2.1.9 | ECDH1ME8569_3652 | -
isoleucine transaminase | 2-Oxoglutarate + L-Isoleucine <=> (S)-3-Methyl-2-oxopentanoate + L-Glutamate | cytosol | 2.6.1.42 | ECDH1ME8569_3651 | -
leucine transaminase (irreversible) | 4-Methyl-2-oxopentanoate + L-Glutamate => 2-Oxoglutarate + L-Leucine | cytosol | 2.6.1.42, 2.6.1.6, 2.6.1.67 | ECDH1ME8569_3651 or ECDH1ME8569_3911 | -
acetolactate synthase | H+ + 2 Pyruvate => (S)-2-Acetolactate + CO2 | cytosol | 2.2.1.6 | (ECDH1ME8569_3555 and ECDH1ME8569_3556) or (ECDH1ME8569_0075 and ECDH1ME8569_0076) | -
ketol-acid reductoisomerase (2,3-dihydroxy-3-methylbutanoate) | (R)-2,3-Dihydroxy-3-methylbutanoate + NADP+ <=> (S)-2-Acetolactate + H+ + NADPH | cytosol | 1.1.1.383, 1.1.1.86 | ECDH1ME8569_3655 | -
3-isopropylmalate dehydrogenase | 3-Carboxy-2-hydroxy-4-methylpentanoate + NAD+ => 3-Carboxy-4-methyl-2-oxopentanoate + H+ + NADH | cytosol | 1.1.1.85 | ECDH1ME8569_0071 | -
2-Oxo-4-methyl-3-carboxypentanoate decarboxylation | 3-Carboxy-4-methyl-2-oxopentanoate + H+ => 4-Methyl-2-oxopentanoate + CO2 | cytosol | 1.1.1.85 | none (spontaneous) | -
3-isopropylmalate dehydratase | 3-Carboxy-2-hydroxy-4-methylpentanoate <=> 2-Isopropylmaleate + H2O | cytosol | 4.2.1.33 | ECDH1ME8569_0069 and ECDH1ME8569_0070 | -
L-threonine deaminase | L-Threonine => 2-Oxobutanoate + Ammonium | cytosol | 4.3.1.19 | ECDH1ME8569_3010 or ECDH1ME8569_3653 | -

Subsystem: Valine, leucine, and isoleucine metabolism